One subsystem of 2702.95 (emmamglass/bacterialvaginosis_interactions), a genome-scale metabolic model of Gardnerella vaginalis: 4 reactions and 6 genes.
The model file names no subsystems; reactions are grouped by the subsystem or pathway that their identifiers have in BiGG, VMH, KEGG or MetaCyc, so a group may be only a fragment of its pathway.
Identifiers like cgy:CGLY_10085 are KEGG genes, often of other species, which seem to stand in for this genome's matching genes.

1. Phosphoglycolate Phosphatase, Glyoxysomal, EC 3.1.3.18
   2-Phosphoglycolate + H2O -> Phosphate + Glycolate  (cytosol)
   Genes: cgy:CGLY_10085 or sij:SCIP_0618

2. Glycolate dehydrogenase (NAD), EC 1.1.1.26, 1.1.1.29, 1.1.99.14
   NAD + Glycolate <-> Glyoxalate + NADH + H+  (cytosol)
   Genes: thb:N186_09635

3. Formyltetrahydrofolate Hydrolase, EC 3.5.1.10
   H2O + 10-Formyltetrahydrofolate <-> Formate + H+ + Tetrahydrofolate  (cytosol)
   Genes: tbh:Tbon_13540

4. Aminomethyltransferase, EC 1.4.4.2, 1.8.1.4, 2.1.2.10
   Glycine + NAD + Tetrahydrofolate <-> NADH + NH3 + 5-10-Methylenetetrahydrofolate + CO2  (cytosol)
   Genes: btp:D805_0423 or sij:SCIP_0493

Subsystem: Glyoxylate and dicarboxylate metabolism